Pathway: Metabolic pathways - Komagataeibacter oboediens (part 4 of 6)
KEGG pathway koi01100
Organism: Komagataeibacter oboediens (Prokaryotes > Bacteria > Alphaproteobacteria > Komagataeibacter)
The steps and any description are KEGG's general ones. This genome's genes are matched to them by orthology.

Thiamine biosynthesis, prokaryotes, AIR (+ DXP/glycine) => TMP/TPP (module M00895, partly present)
(4) 1-Deoxy-D-xylulose 5-phosphate + Iminoglycine + Thiocarboxy-[sulfur-carrier protein] <=> 2-[(2R,5Z)-2-Carboxy-4-methylthiazol-5(2H)-ylidene]ethyl phosphate. 1-Deoxy-D-xylulose 5-phosphate + Iminoglycine + Thiocarboxy-[sulfur-carrier protein] <=> 2-[(2R,5Z)-2-Carboxy-4-methylthiazol-5(2H)-ylidene]ethyl phosphate + Sulfur-carrier protein + 2 H2O (R10247, EC 2.8.1.10). Catalysed by thiazole synthase: LV478_10290.
(5) 2-[(2R,5Z)-2-Carboxy-4-methylthiazol-5(2H)-ylidene]ethyl phosphate <=> 2-(2-Carboxy-4-methylthiazol-5-yl)ethyl phosphate. Reaction R09977. No gene is listed for this step.
(6) New starting compound: Aminoimidazole ribotide <=> 4-Amino-2-methyl-5-(phosphooxymethyl)pyrimidine. Aminoimidazole ribotide + S-Adenosyl-L-methionine <=> 4-Amino-2-methyl-5-(phosphooxymethyl)pyrimidine + 5'-Deoxyadenosine + L-Methionine + Formate + CO (R03472, EC 4.1.99.17). Catalysed by phosphomethylpyrimidine synthase: thiC (LV478_06490).
(7) 4-Amino-2-methyl-5-(phosphooxymethyl)pyrimidine <=> 4-Amino-5-hydroxymethyl-2-methylpyrimidine diphosphate. Reaction R04509 (thiD), as in step 3 of module M00899.
(8) 4-Amino-5-hydroxymethyl-2-methylpyrimidine diphosphate + 2-(2-Carboxy-4-methylthiazol-5-yl)ethyl phosphate <=> Thiamin monophosphate. 4-Amino-5-hydroxymethyl-2-methylpyrimidine diphosphate + 2-(2-Carboxy-4-methylthiazol-5-yl)ethyl phosphate <=> Thiamin monophosphate + Diphosphate + CO2 (R10712, EC 2.5.1.3). Catalysed by thiamine-phosphate pyrophosphorylase: thiE, LV478_10295.
(9) Thiamin monophosphate <=> Thiamin diphosphate. ATP + Thiamin monophosphate <=> ADP + Thiamin diphosphate (R00617, EC 2.7.4.16). Catalysed by thiamine-monophosphate kinase: thiL (LV478_09340).

Ubiquinone biosynthesis, prokaryotes, chorismate (+ polyprenyl-PP) => ubiquinol (module M00117, partly present)
(1) Chorismate <=> 4-Hydroxybenzoate. Reaction R01302. No gene is listed for this step.
(2) 4-Hydroxybenzoate + all-trans-Polyprenyl diphosphate <=> 4-Hydroxy-3-polyprenylbenzoate. all-trans-Polyprenyl diphosphate + 4-Hydroxybenzoate <=> 4-Hydroxy-3-polyprenylbenzoate + Diphosphate (R05000, EC 2.5.1.39). Catalysed by 4-hydroxybenzoate polyprenyltransferase: ubiA (LV478_15780).
(3) 4-Hydroxy-3-polyprenylbenzoate <=> 2-Polyprenylphenol. Reaction R04985. No gene is listed for this step.
(4) 2-Polyprenylphenol <=> 2-Polyprenyl-6-hydroxyphenol. Reaction R08768. No gene is listed for this step.
(5) 2-Polyprenyl-6-hydroxyphenol <=> 2-Polyprenyl-6-methoxyphenol. 2-Polyprenyl-6-hydroxyphenol + S-Adenosyl-L-methionine <=> 2-Polyprenyl-6-methoxyphenol + S-Adenosyl-L-homocysteine (R08769, EC 2.1.1.222). Catalysed by 2-polyprenyl-6-hydroxyphenyl methylase / 3-demethylubiquinone-9 3-methyltransferase: ubiG (LV478_16100).
(6) 2-Polyprenyl-6-methoxyphenol <=> 2-Methoxy-6-all-trans-polyprenyl-1,4-benzoquinol. 2-Polyprenyl-6-methoxyphenol + Oxygen <=> 2-Methoxy-6-all-trans-polyprenyl-1,4-benzoquinol + H2O (R12658, EC 1.14.13.-). Catalysed by 2-octaprenyl-6-methoxyphenol hydroxylase: LV478_07735.
(7) 2-Methoxy-6-all-trans-polyprenyl-1,4-benzoquinol <=> 5-Methoxy-2-methyl-3-(all-trans-polyprenyl)benzene-1,4-diol. S-Adenosyl-L-methionine + 2-Methoxy-6-all-trans-polyprenyl-1,4-benzoquinol <=> S-Adenosyl-L-homocysteine + 5-Methoxy-2-methyl-3-(all-trans-polyprenyl)benzene-1,4-diol (R09737, EC 2.1.1.201). Catalysed by demethylmenaquinone methyltransferase / 2-methoxy-6-polyprenyl-1,4-benzoquinol methylase: LV478_10230.
(8) 5-Methoxy-2-methyl-3-(all-trans-polyprenyl)benzene-1,4-diol <=> 3-Demethylubiquinol. Reaction R12067. No gene is listed for this step.
(9) 3-Demethylubiquinol <=> Ubiquinol. S-Adenosyl-L-methionine + 3-Demethylubiquinol <=> S-Adenosyl-L-homocysteine + Ubiquinol (R12657, EC 2.1.1.64). Catalysed by 2-polyprenyl-6-hydroxyphenyl methylase / 3-demethylubiquinone-9 3-methyltransferase: ubiG.

Pyridoxal phosphate biosynthesis, erythrose-4P => pyridoxal-P (module M00124, partly present)
(1) D-Erythrose 4-phosphate <=> 4-Phospho-D-erythronate. Reaction R01825. No gene is listed for this step.
(2) 4-Phospho-D-erythronate <=> 2-Oxo-3-hydroxy-4-phosphobutanoate. Reaction R04210. No gene is listed for this step.
(3) 2-Oxo-3-hydroxy-4-phosphobutanoate <=> O-Phospho-4-hydroxy-L-threonine. O-Phospho-4-hydroxy-L-threonine + 2-Oxoglutarate <=> 2-Oxo-3-hydroxy-4-phosphobutanoate + L-Glutamate (R05085, EC 2.6.1.52). Catalysed by phosphoserine aminotransferase: LV478_08135.
(4) O-Phospho-4-hydroxy-L-threonine <=> 2-Amino-3-oxo-4-phosphonooxybutyrate. O-Phospho-4-hydroxy-L-threonine + NAD+ <=> 2-Amino-3-oxo-4-phosphonooxybutyrate + NADH + H+ (R05681, EC 1.1.1.262). Catalysed by 4-hydroxythreonine-4-phosphate dehydrogenase: pdxA (LV478_05975).
(5) 2-Amino-3-oxo-4-phosphonooxybutyrate <=> 3-Amino-2-oxopropyl phosphate. 2-Amino-3-oxo-4-phosphonooxybutyrate <=> 3-Amino-2-oxopropyl phosphate + CO2 (R07406, EC 1.1.1.262). Catalysed by 4-hydroxythreonine-4-phosphate dehydrogenase: pdxA.
(6) 3-Amino-2-oxopropyl phosphate <=> Pyridoxine phosphate. 3-Amino-2-oxopropyl phosphate + 1-Deoxy-D-xylulose 5-phosphate <=> Pyridoxine phosphate + Orthophosphate + 2 H2O (R05838, EC 2.6.99.2). Catalysed by pyridoxine 5-phosphate synthase: LV478_05970.
(7) Pyridoxine phosphate <=> Pyridoxal phosphate. Pyridoxine phosphate + Oxygen <=> Hydrogen peroxide + Pyridoxal phosphate (R00278, EC 1.4.3.5). Catalysed by pyridoxamine 5'-phosphate oxidase: pdxH (LV478_15870).

Purine degradation, xanthine => urea (module M00546, partly present)
(1) Xanthine <=> Urate. Xanthine + NAD+ + H2O <=> Urate + NADH + H+ (R02103, EC 1.17.1.4). Catalysed by xanthine dehydrogenase molybdenum-binding subunit: LV478_13685; xanthine dehydrogenase YagR molybdenum-binding subunit: LV478_02615; xanthine dehydrogenase YagS FAD-binding subunit: LV478_02620; xanthine dehydrogenase small subunit: xdhA (LV478_09105), LV478_13680; xanthine dehydrogenase large subunit: xdhB (LV478_09110); xanthine dehydrogenase YagT iron-sulfur-binding subunit: LV478_02625.
(2) Urate <=> 5-Hydroxyisourate. Urate + NADH + H+ + Oxygen <=> 5-Hydroxyisourate + NAD+ + H2O (R09514, EC 1.14.13.113). Catalysed by FAD-dependent urate hydroxylase: LV478_09125.
(3) 5-Hydroxyisourate <=> 5-Hydroxy-2-oxo-4-ureido-2,5-dihydro-1H-imidazole-5-carboxylate. 5-Hydroxyisourate + H2O <=> 5-Hydroxy-2-oxo-4-ureido-2,5-dihydro-1H-imidazole-5-carboxylate (R06601, EC 3.5.2.17). Catalysed by 5-hydroxyisourate hydrolase: uraH (LV478_09165).
(4) 5-Hydroxy-2-oxo-4-ureido-2,5-dihydro-1H-imidazole-5-carboxylate <=> (S)-Allantoin. 5-Hydroxy-2-oxo-4-ureido-2,5-dihydro-1H-imidazole-5-carboxylate <=> (S)-Allantoin + CO2 (R06604, EC 4.1.1.97). Catalysed by 2-oxo-4-hydroxy-4-carboxy-5-ureidoimidazoline decarboxylase: uraD (LV478_09160).
(5) (S)-Allantoin <=> Allantoate. (S)-Allantoin + H2O <=> Allantoate (R02425, EC 3.5.2.5). Catalysed by allantoinase: puuE (LV478_09155).
(6) Allantoate <=> Urea. Reaction R02422. No gene is listed for this step.

Trehalose biosynthesis, D-glucose-1P => trehalose (module M00565, partly present)
(1) D-Glucose 1-phosphate <=> ADP-glucose. Reaction R00948. No gene is listed for this step.
(2) ADP-glucose <=> Amylose. ADP-glucose + Amylose <=> ADP + Amylose (R02421, EC 2.4.1.21). Catalysed by starch synthase: glgA (LV478_12600).
(3) Amylose <=> Starch (R02110, EC 2.4.1.18). Catalysed by 1,4-alpha-glucan branching enzyme: glgB (LV478_12605).
(4) Starch <=> Maltodextrin. Starch + n H2O <=> (n+1) Maltodextrin (R11261, EC 3.2.1.68). Catalysed by isoamylase: glgX (LV478_12610).
(5) Maltodextrin <=> 1-alpha-D-[(1->4)-alpha-D-Glucosyl](n-1)-alpha-D-glucopyranoside (R01824, EC 5.4.99.15). Catalysed by (1->4)-alpha-D-glucan 1-alpha-D-glucosylmutase: treY (LV478_12625).
(6) 1-alpha-D-[(1->4)-alpha-D-Glucosyl](n-1)-alpha-D-glucopyranoside <=> alpha,alpha-Trehalose. 1-alpha-D-[(1->4)-alpha-D-Glucosyl](n-1)-alpha-D-glucopyranoside + H2O <=> alpha,alpha-Trehalose + Maltodextrin (R11256, EC 3.2.1.141). Catalysed by maltooligosyltrehalose trehalohydrolase: treZ (LV478_12615).

Pantothenate biosynthesis, valine/L-aspartate => pantothenate (module M00119, partly present)
(1) L-Valine <=> 3-Methyl-2-oxobutanoic acid. Reaction R01214 (LV478_06480), as in step 5 of module M00019.
(2) 3-Methyl-2-oxobutanoic acid <=> 2-Dehydropantoate. 5,10-Methylenetetrahydrofolate + 3-Methyl-2-oxobutanoic acid + H2O <=> Tetrahydrofolate + 2-Dehydropantoate (R01226, EC 2.1.2.11). Catalysed by 3-methyl-2-oxobutanoate hydroxymethyltransferase: panB (LV478_04895).
(3) 2-Dehydropantoate <=> (R)-Pantoate. (R)-Pantoate + NADP+ <=> 2-Dehydropantoate + NADPH + H+ (R02472, EC 1.1.1.169). Catalysed by 2-dehydropantoate 2-reductase: LV478_00355, LV478_01290.
(4) New starting compound: L-Aspartate <=> beta-Alanine. Reaction R00489. No gene is listed for this step.
(5) (R)-Pantoate + beta-Alanine <=> Pantothenate. ATP + (R)-Pantoate + beta-Alanine <=> AMP + Diphosphate + Pantothenate (R02473, EC 6.3.2.1). Catalysed by pantoate--beta-alanine ligase: panC (LV478_04555).

Adenine ribonucleotide degradation, AMP => Urate (module M00958, partly present)
(1) AMP <=> IMP. Reaction R00181. No gene is listed for this step.
(2) IMP <=> Inosine. Reaction R01126. No gene is listed for this step.
(3) From the substrate of step 1: AMP <=> Adenosine. Reaction R00183. No gene is listed for this step.
(4) Adenosine <=> Inosine. Adenosine + H2O <=> Inosine + Ammonia (R01560, EC 3.5.4.4). Catalysed by adenosine deaminase: LV478_11365, LV478_14275; purine-nucleoside/S-methyl-5'-thioadenosine phosphorylase / adenosine deaminase: pgeF.
(5) Inosine <=> Hypoxanthine. Inosine + Orthophosphate <=> Hypoxanthine + alpha-D-Ribose 1-phosphate (R01863, EC 2.4.2.1). Catalysed by purine-nucleoside/S-methyl-5'-thioadenosine phosphorylase / adenosine deaminase: pgeF.
(6) Hypoxanthine <=> Xanthine. Hypoxanthine + NAD+ + H2O <=> Xanthine + NADH + H+ (R01768, EC 1.17.1.4). Catalysed by xanthine dehydrogenase molybdenum-binding subunit: LV478_13685; xanthine dehydrogenase YagR molybdenum-binding subunit: LV478_02615; xanthine dehydrogenase YagS FAD-binding subunit: LV478_02620; xanthine dehydrogenase small subunit: xdhA, LV478_13680; xanthine dehydrogenase large subunit: xdhB; xanthine dehydrogenase YagT iron-sulfur-binding subunit: LV478_02625.
(7) Xanthine <=> Urate. Reaction R02103 (LV478_13685, LV478_02615, LV478_02620, xdhA, LV478_13680, xdhB, LV478_02625), as in step 1 of module M00546.

Phenylalanine biosynthesis, chorismate => phenylpyruvate => phenylalanine (module M00024, partly present)
(1) Chorismate <=> Prephenate (R01715, EC 5.4.99.5). Catalysed by chorismate mutase: LV478_15525.
(2) Prephenate <=> Phenylpyruvate. Prephenate <=> Phenylpyruvate + H2O + CO2 (R01373, EC 4.2.1.51). Catalysed by prephenate dehydratase: LV478_16250.
(3) Phenylpyruvate <=> L-Phenylalanine. L-Phenylalanine + 2-Oxoglutarate <=> Phenylpyruvate + L-Glutamate (R00694, EC 2.6.1.1, 2.6.1.9). Catalysed by aspartate aminotransferase: LV478_09820, LV478_17355, LV478_17360; histidinol-phosphate aminotransferase: hisC.

GABA (gamma-Aminobutyrate) shunt (module M00027, partly present)
(1) L-Glutamate <=> 4-Aminobutanoate. Reaction R00261. No gene is listed for this step.
(2) 4-Aminobutanoate <=> Succinate semialdehyde. 4-Aminobutanoate + Pyruvate <=> Succinate semialdehyde + L-Alanine (R10178, EC 2.6.1.96). Catalysed by 4-aminobutyrate---pyruvate transaminase: LV478_02865.
(3) Succinate semialdehyde <=> Succinate. Succinate semialdehyde + NAD+ + H2O <=> Succinate + NADH + H+ (R00713, EC 1.2.1.16). Catalysed by succinate-semialdehyde dehydrogenase / glutarate-semialdehyde dehydrogenase: LV478_00165, LV478_12040, LV478_12710, LV478_13005, LV478_14885, LV478_16810, LV478_18430. Alternatively: Succinate semialdehyde + NADP+ + H2O <=> Succinate + NADPH + H+ (R00714, EC 1.2.1.16, 1.2.1.79). Catalysed by succinate-semialdehyde dehydrogenase / glutarate-semialdehyde dehydrogenase: LV478_00165, LV478_12040, LV478_12710, LV478_13005, LV478_14885, LV478_16810, LV478_18430.

CMP-KDO biosynthesis, ribulose-5P => CMP-KDO (module M00063, partly present)
(1) D-Ribulose 5-phosphate <=> D-Arabinose 5-phosphate. D-Arabinose 5-phosphate <=> D-Ribulose 5-phosphate (R01530, EC 5.3.1.13). Catalysed by arabinose-5-phosphate isomerase: LV478_08690.
(2) D-Arabinose 5-phosphate <=> 3-Deoxy-D-manno-octulosonate 8-phosphate. 3-Deoxy-D-manno-octulosonate 8-phosphate + Orthophosphate <=> Phosphoenolpyruvate + D-Arabinose 5-phosphate + H2O (R03254, EC 2.5.1.55). Catalysed by 2-dehydro-3-deoxyphosphooctonate aldolase (KDO 8-P synthase): kdsA (LV478_15070).
(3) 3-Deoxy-D-manno-octulosonate 8-phosphate <=> 3-Deoxy-D-manno-octulosonate. Reaction R03350. No gene is listed for this step.
(4) 3-Deoxy-D-manno-octulosonate <=> CMP-3-deoxy-D-manno-octulosonate. CTP + 3-Deoxy-D-manno-octulosonate <=> Diphosphate + CMP-3-deoxy-D-manno-octulosonate (R03351, EC 2.7.7.38). Catalysed by 3-deoxy-manno-octulosonate cytidylyltransferase (CMP-KDO synthetase): LV478_16255.

ADP-LDmanHep biosynthesis, sedoheptulose-7P => ADP-LDmanHep (module M00064, partly present)
(1) Sedoheptulose 7-phosphate <=> D-glycero-beta-D-manno-Heptose 7-phosphate. Reaction R05645. No gene is listed for this step.
(2) D-glycero-beta-D-manno-Heptose 7-phosphate <=> D-glycero-beta-D-manno-Heptose 1,7-bisphosphate. ATP + D-glycero-beta-D-manno-Heptose 7-phosphate <=> ADP + D-glycero-beta-D-manno-Heptose 1,7-bisphosphate (R05646, EC 2.7.1.167). Catalysed by D-beta-D-heptose 7-phosphate kinase / D-beta-D-heptose 1-phosphate adenosyltransferase: rfaE1 (LV478_04315).
(3) D-glycero-beta-D-manno-Heptose 1,7-bisphosphate <=> D-glycero-beta-D-manno-Heptose 1-phosphate. Reaction R05647. No gene is listed for this step.
(4) D-glycero-beta-D-manno-Heptose 1-phosphate <=> ADP-D-glycero-beta-D-manno-heptose. ATP + D-glycero-beta-D-manno-Heptose 1-phosphate <=> Diphosphate + ADP-D-glycero-beta-D-manno-heptose (R05644, EC 2.7.7.70). Catalysed by D-beta-D-heptose 7-phosphate kinase / D-beta-D-heptose 1-phosphate adenosyltransferase: rfaE1.
(5) ADP-D-glycero-beta-D-manno-heptose <=> ADP-L-glycero-beta-D-manno-heptose (R05176, EC 5.1.3.20). Catalysed by ADP-L-glycero-D-manno-heptose 6-epimerase: rfaD (LV478_07280).

C1-unit interconversion, prokaryotes (module M00140, partly present)
(1) Tetrahydrofolate <=> 5,10-Methylenetetrahydrofolate. 5,10-Methylenetetrahydrofolate + Glycine + H2O <=> Tetrahydrofolate + L-Serine (R00945, EC 2.1.2.1). Catalysed by glycine hydroxymethyltransferase: LV478_15925.
(2) 5,10-Methylenetetrahydrofolate <=> 5,10-Methenyltetrahydrofolate. 5,10-Methylenetetrahydrofolate + NADP+ <=> 5,10-Methenyltetrahydrofolate + NADPH (R01220, EC 1.5.1.5). Catalysed by methylenetetrahydrofolate dehydrogenase (NADP+) / methenyltetrahydrofolate cyclohydrolase: folD (LV478_05910), LV478_14200, LV478_14215.
(3) 5,10-Methenyltetrahydrofolate <=> 10-Formyltetrahydrofolate. 5,10-Methenyltetrahydrofolate + H2O <=> 10-Formyltetrahydrofolate + H+ (R01655, EC 3.5.4.9). Catalysed by methylenetetrahydrofolate dehydrogenase (NADP+) / methenyltetrahydrofolate cyclohydrolase: folD, LV478_14200, LV478_14215.
(4) 10-Formyltetrahydrofolate <=> Tetrahydrofolate. Reaction R00943. No gene is listed for this step.

Isoleucine biosynthesis, pyruvate => 2-oxobutanoate (module M00535, partly present)
(1) Pyruvate <=> (R)-2-Methylmalate. Reaction R07399. No gene is listed for this step.
(2) (R)-2-Methylmalate <=> 2-Methylmaleate. (R)-2-Methylmalate <=> 2-Methylmaleate + H2O (R03896, EC 4.2.1.35). Catalysed by 3-isopropylmalate/(R)-2-methylmalate dehydratase large subunit: leuC; 3-isopropylmalate/(R)-2-methylmalate dehydratase small subunit: leuD.
(3) 2-Methylmaleate <=> D-erythro-3-Methylmalate. 2-Methylmaleate + H2O <=> D-erythro-3-Methylmalate (R03898, EC 4.2.1.35). Catalysed by 3-isopropylmalate/(R)-2-methylmalate dehydratase large subunit: leuC; 3-isopropylmalate/(R)-2-methylmalate dehydratase small subunit: leuD.
(4) D-erythro-3-Methylmalate <=> 2-Oxobutanoate. 2-Oxobutanoate + CO2 + NADH + H+ <=> D-erythro-3-Methylmalate + NAD+ (R00994, EC 1.1.1.85). Catalysed by 3-isopropylmalate dehydrogenase: leuB.

Guanine ribonucleotide degradation, GMP => Urate (module M00959, partly present)
(1) GMP <=> Guanosine. Reaction R01227. No gene is listed for this step.
(2) Guanosine <=> Guanine. Guanosine + Orthophosphate <=> Guanine + alpha-D-Ribose 1-phosphate (R02147, EC 2.4.2.1). Catalysed by purine-nucleoside/S-methyl-5'-thioadenosine phosphorylase / adenosine deaminase: pgeF.
(3) Guanine <=> Xanthine. Guanine + H2O <=> Xanthine + Ammonia (R01676, EC 3.5.4.3). Catalysed by guanine deaminase: LV478_13255, guaD (LV478_16545).
(4) Xanthine <=> Urate. Reaction R02103 (LV478_13685, LV478_02615, LV478_02620, xdhA, LV478_13680, xdhB, LV478_02625), as in step 1 of module M00546.

C10-C20 isoprenoid biosynthesis, bacteria (module M00364, partly present)
(1) Dimethylallyl diphosphate + Isopentenyl diphosphate <=> Geranyl diphosphate. Dimethylallyl diphosphate + Isopentenyl diphosphate <=> Diphosphate + Geranyl diphosphate (R01658, EC 2.5.1.1). Catalysed by farnesyl diphosphate synthase: LV478_15645.
(2) Geranyl diphosphate + Isopentenyl diphosphate <=> trans,trans-Farnesyl diphosphate. Geranyl diphosphate + Isopentenyl diphosphate <=> Diphosphate + trans,trans-Farnesyl diphosphate (R02003, EC 2.5.1.10). Catalysed by farnesyl diphosphate synthase: LV478_15645.
(3) trans,trans-Farnesyl diphosphate + Isopentenyl diphosphate <=> Geranylgeranyl diphosphate. Reaction R02061. No gene is listed for this step.

Galactose degradation, Leloir pathway, galactose => alpha-D-glucose-1P (module M00632, partly present)
(1) D-Galactose <=> alpha-D-Galactose (R10619, EC 5.1.3.3). Catalysed by aldose 1-epimerase: LV478_04685, LV478_08735.
(2) alpha-D-Galactose <=> alpha-D-Galactose 1-phosphate. Reaction R01092. No gene is listed for this step.
(3) alpha-D-Galactose 1-phosphate + UDP-glucose <=> UDP-alpha-D-galactose + D-Glucose 1-phosphate. Reaction R00955. No gene is listed for this step.
(4) UDP-alpha-D-galactose <=> UDP-glucose. UDP-glucose <=> UDP-alpha-D-galactose (R00291, EC 5.1.3.2). Catalysed by UDP-glucose 4-epimerase: galE (LV478_01735), galE (LV478_04400).

Glycogen degradation, glycogen => glucose-6P (module M00855, partly present)
(1) Starch <=> D-Glucose 1-phosphate. Starch + Orthophosphate <=> Amylose + D-Glucose 1-phosphate (R02111, EC 2.4.1.1). Catalysed by glycogen phosphorylase: glgP (LV478_12595); 4-alpha-glucanotransferase: malQ (LV478_12620).
(2) D-Glucose 1-phosphate <=> D-Glucose 6-phosphate (R08639, EC 5.4.2.2). Catalysed by phosphoglucomutase: pgm.

UDP-MurNAc biosynthesis, anhMurNAc => UDP-MurNAc (module M00996, partly present)
(1) 1,6-Anhydro-N-acetyl-beta-muramate <=> N-Acetylmuramic acid 6-phosphate. ATP + 1,6-Anhydro-N-acetyl-beta-muramate + H2O <=> ADP + N-Acetylmuramic acid 6-phosphate (R12755, EC 2.7.1.170). Catalysed by anhydro-N-acetylmuramic acid kinase: LV478_14295.
(2) N-Acetylmuramic acid 6-phosphate <=> N-Acetylmuramate. Reaction R11785. No gene is listed for this step.
(3) N-Acetylmuramate <=> N-Acetylmuramic acid alpha-1-phosphate. Reaction R11024. No gene is listed for this step.
(4) N-Acetylmuramic acid alpha-1-phosphate <=> UDP-N-acetylmuramate. N-Acetylmuramic acid alpha-1-phosphate + UTP <=> UDP-N-acetylmuramate + Diphosphate (R11025, EC 2.7.7.99). Catalysed by N-acetyl-alpha-D-muramate 1-phosphate uridylyltransferase: LV478_04095.

Further reactions
* 3-Oxopropanoate <=> 3-Hydroxypropanoate. 3-Hydroxypropanoate + NADP+ <=> 3-Oxopropanoate + NADPH + H+ (R09289, EC 1.1.1.-). Catalysed by 3-hydroxypropanoate dehydrogenase: LV478_06250; 3-hydroxy acid dehydrogenase / malonic semialdehyde reductase: LV478_18250.
* Propenoyl-CoA <=> Propanoyl-CoA. Propanoyl-CoA + NADP+ <=> Propenoyl-CoA + NADPH + H+ (R00919, EC 1.3.1.-). Catalysed by acrylyl-CoA reductase (NADPH): LV478_06470.
* 2-Hydroxy-2,4-pentadienoate <=> 4-Hydroxy-2-oxopentanoate. 2-Hydroxy-2,4-pentadienoate + H2O <=> 4-Hydroxy-2-oxopentanoate (R02601, EC 4.2.1.80). Catalysed by 2-keto-4-pentenoate hydratase: LV478_12785.
* 2-Oxoglutarate <=> L-Glutamate. L-Glutamate + NADP+ + H2O <=> 2-Oxoglutarate + Ammonia + NADPH + H+ (R00248, EC 1.4.1.13). Catalysed by glutamate synthase (NADPH) large chain: gltB (LV478_08715); glutamate synthase (NADPH) small chain: LV478_08710.
* Geranylgeranyl diphosphate <=> Prephytoene diphosphate. 2 Geranylgeranyl diphosphate <=> Diphosphate + Prephytoene diphosphate (R02065, EC 2.5.1.32). Catalysed by 15-cis-phytoene synthase: LV478_08470.
* Prephytoene diphosphate <=> 15-cis-Phytoene. Prephytoene diphosphate <=> Diphosphate + 15-cis-Phytoene (R04218, EC 2.5.1.32). Catalysed by 15-cis-phytoene synthase: LV478_08470.
* 5-Oxopentanoate <=> Glutarate. 5-Oxopentanoate + NAD+ + H2O <=> Glutarate + NADH + H+ (R02401, EC 1.2.1.20). Catalysed by succinate-semialdehyde dehydrogenase / glutarate-semialdehyde dehydrogenase: LV478_00165, LV478_12040, LV478_12710, LV478_13005, LV478_14885, LV478_16810, LV478_18430.
* D-Glycerate <=> 2-Phospho-D-glycerate. D-Glycerate + ATP <=> 2-Phospho-D-glycerate + ADP (R08572, EC 2.7.1.165). Catalysed by glycerate 2-kinase: LV478_08000.
* 2-Phosphoglycolate <=> Glycolate. 2-Phosphoglycolate + H2O <=> Glycolate + Orthophosphate (R01334, EC 3.1.3.18). Catalysed by phosphoglycolate phosphatase: LV478_09200, LV478_10265.
* Uridine <=> alpha-D-Ribose 1-phosphate. Uridine + Orthophosphate <=> Uracil + alpha-D-Ribose 1-phosphate (R01876, EC 2.4.2.3). Catalysed by uridine phosphorylase: LV478_10155.
* Demethylmenaquinol <=> Menaquinol. Demethylmenaquinol + S-Adenosyl-L-methionine <=> Menaquinol + S-Adenosyl-L-homocysteine (R09736, EC 2.1.1.163). Catalysed by demethylmenaquinone methyltransferase / 2-methoxy-6-polyprenyl-1,4-benzoquinol methylase: LV478_10230.
* D-Xylulose <=> D-Xylulose 5-phosphate. ATP + D-Xylulose <=> ADP + D-Xylulose 5-phosphate (R01639, EC 2.7.1.17). Catalysed by xylulokinase: xylB (LV478_09945).
* trans-Cinnamate <=> cis-3-(3-Carboxyethenyl)-3,5-cyclohexadiene-1,2-diol. trans-Cinnamate + Oxygen + NADH + H+ <=> cis-3-(3-Carboxyethenyl)-3,5-cyclohexadiene-1,2-diol + NAD+ (R06783, EC 1.14.12.19). Catalysed by 3-phenylpropionate/trans-cinnamate dioxygenase ferredoxin reductase component: LV478_11215.
* Coproporphyrin III <=> Fe-coproporphyrin III. Fe-coproporphyrin III + 2 H+ <=> Coproporphyrin III + Fe2+ (R11329, EC 4.99.1.9). Catalysed by protoporphyrin/coproporphyrin ferrochelatase: hemH.
* (Z)-But-2-ene-1,2,3-tricarboxylate <=> (2S,3R)-3-Hydroxybutane-1,2,3-tricarboxylate. (2S,3R)-3-Hydroxybutane-1,2,3-tricarboxylate <=> (Z)-But-2-ene-1,2,3-tricarboxylate + H2O (R04425, EC 4.2.1.99). Catalysed by aconitate hydratase A / 2-methylisocitrate dehydratase: acnA.
* L-Leucine <=> 4-Methyl-2-oxopentanoate. L-Leucine + 2-Oxoglutarate <=> 4-Methyl-2-oxopentanoate + L-Glutamate (R01090, EC 2.6.1.42). Catalysed by branched-chain amino acid aminotransferase: LV478_06480.
* Oxaloacetate <=> L-Aspartate. L-Aspartate + 2-Oxoglutarate <=> Oxaloacetate + L-Glutamate (R00355, EC 2.6.1.1). Catalysed by aspartate aminotransferase: LV478_09820, LV478_17355, LV478_17360.
* Glycine <=> 5-Aminolevulinate. Succinyl-CoA + Glycine <=> 5-Aminolevulinate + CoA + CO2 (R00830, EC 2.3.1.37). Catalysed by 5-aminolevulinate synthase: hemA (LV478_07975).
* Sirohydrochlorin <=> Siroheme. Siroheme + 2 H+ <=> Fe2+ + Sirohydrochlorin (R02864, EC 4.99.1.4). Catalysed by uroporphyrin-III C-methyltransferase / precorrin-2 dehydrogenase / sirohydrochlorin ferrochelatase: cysG.
* Anthraniloyl-CoA <=> 2-Methylquinolin-4-ol. Anthraniloyl-CoA + 2 Malonyl-CoA <=> 2-Methylquinolin-4-ol + 3 CO2 + 3 CoA (R12049, EC 2.3.1.-). Catalysed by acyl carrier protein: LV478_10450, LV478_10520.
* Indoleglycerol phosphate <=> Indole. Indoleglycerol phosphate <=> Indole + D-Glyceraldehyde 3-phosphate (R02340, EC 4.2.1.20). Catalysed by tryptophan synthase alpha chain: trpA; tryptophan synthase beta chain: trpB.
* L-Gulonate <=> L-Gulono-1,4-lactone. L-Gulono-1,4-lactone + H2O <=> L-Gulonate (R02933, EC 3.1.1.17). Catalysed by gluconolactonase: LV478_04985.
* 5,10-Methylenetetrahydrofolate <=> 5-Methyltetrahydrofolate. 5-Methyltetrahydrofolate + NAD+ <=> 5,10-Methylenetetrahydrofolate + NADH + H+ (R07168, EC 1.5.1.54). Catalysed by methylenetetrahydrofolate reductase (NADH): LV478_14220.
* L-Dihydroanticapsin <=> L-Anticapsin. L-Dihydroanticapsin + NAD+ <=> L-Anticapsin + NADH + H+ (R10917, EC 1.1.1.385). Catalysed by dihydroanticapsin dehydrogenase: LV478_11255.
* L-Tryptophan <=> Tryptamine. L-Tryptophan <=> Tryptamine + CO2 (R00685, EC 4.1.1.105, 4.1.1.28). Catalysed by aromatic-L-amino-acid/L-tryptophan decarboxylase: LV478_16190.
* L-Threonine <=> 2-Oxobutanoate. L-Threonine <=> 2-Oxobutanoate + Ammonia (R00996, EC 4.3.1.19). Catalysed by threonine dehydratase: LV478_17645.
* (Gal)1 (GlcNAc)2 (S)1 <=> (Gal)1 (GlcNAc)1 (S)1. G13074 + H2O <=> G01391 + N-Acetyl-D-glucosamine (R07809, EC 3.2.1.52). Catalysed by hexosaminidase: LV478_10140.
* (Gal)1 (GlcNAc)2 (S)2 <=> (Gal)1 (GlcNAc)1 (S)1. G13073 + H2O <=> G01391 + N-Acetyl-D-glucosamine 6-sulfate (R07810, EC 3.2.1.52). Catalysed by hexosaminidase: LV478_10140.
* 7,8-Dihydroneopterin 3'-triphosphate <=> 6-Pyruvoyltetrahydropterin. 7,8-Dihydroneopterin 3'-triphosphate <=> 6-Pyruvoyltetrahydropterin + Triphosphate (R04286, EC 4.2.3.12). Catalysed by 6-pyruvoyltetrahydropterin/6-carboxytetrahydropterin synthase: LV478_10385.
* L-Tyrosine <=> Tyramine. L-Tyrosine <=> Tyramine + CO2 (R00736, EC 4.1.1.28). Catalysed by aromatic-L-amino-acid/L-tryptophan decarboxylase: LV478_16190.
* Ammonia <=> L-Glutamine. ATP + L-Glutamate + Ammonia <=> ADP + Orthophosphate + L-Glutamine (R00253, EC 6.3.1.2). Catalysed by glutamine synthetase: glnA (LV478_07005), LV478_11200.
* L-Tyrosine <=> 3-(4-Hydroxyphenyl)pyruvate. L-Tyrosine + 2-Oxoglutarate <=> 3-(4-Hydroxyphenyl)pyruvate + L-Glutamate (R00734, EC 2.6.1.1, 2.6.1.9). Catalysed by aspartate aminotransferase: LV478_09820, LV478_17355, LV478_17360; histidinol-phosphate aminotransferase: hisC.
* Uracil <=> (Z)-3-Ureidoacrylate peracid. Uracil + Reduced FMN + Oxygen <=> (Z)-3-Ureidoacrylate peracid + FMN (R09936, EC 1.14.99.46). Catalysed by flavin reductase: LV478_02680, LV478_05765.
* L-Serine <=> Pyruvate. L-Serine <=> Pyruvate + Ammonia (R00220, EC 4.3.1.19). Catalysed by threonine dehydratase: LV478_17645.
* 8-Amino-7-(carboxyamino)nonanoate <=> Dethiobiotin. 8-Amino-7-(carboxyamino)nonanoate + ATP <=> Dethiobiotin + ADP + Orthophosphate (R12934, EC 6.3.3.3). Catalysed by dethiobiotin synthetase: bioD.
* S-Adenosyl-L-homocysteine <=> L-Homocysteine. S-Adenosyl-L-homocysteine + H2O <=> Adenosine + L-Homocysteine (R00192, EC 3.13.2.1). Catalysed by adenosylhomocysteinase: ahcY (LV478_04385).
* 1D-myo-Inositol 3-phosphate <=> myo-Inositol. 1D-myo-Inositol 3-phosphate + H2O <=> myo-Inositol + Orthophosphate (R01187, EC 3.1.3.25). Catalysed by myo-inositol-1(or 4)-monophosphatase: LV478_06910, LV478_10470.
* 5-Hydroxy-L-tryptophan <=> Serotonin. 5-Hydroxy-L-tryptophan <=> Serotonin + CO2 (R02701, EC 4.1.1.28). Catalysed by aromatic-L-amino-acid/L-tryptophan decarboxylase: LV478_16190.
* 3,4-Dihydroxy-L-phenylalanine <=> Dopamine. 3,4-Dihydroxy-L-phenylalanine <=> Dopamine + CO2 (R02080, EC 4.1.1.28). Catalysed by aromatic-L-amino-acid/L-tryptophan decarboxylase: LV478_16190.
* 1-Acyl-sn-glycerol 3-phosphate <=> Phosphatidate. Phosphatidate + CoA <=> 1-Acyl-sn-glycerol 3-phosphate + Acyl-CoA (R02241, EC 2.3.1.51). Catalysed by 1-acyl-sn-glycerol-3-phosphate acyltransferase: LV478_17465.
* (S)-1-Pyrroline-5-carboxylate <=> L-Proline. L-Proline + NAD+ <=> (S)-1-Pyrroline-5-carboxylate + NADH + H+ (R01248, EC 1.5.1.2). Catalysed by pyrroline-5-carboxylate reductase: proC.
* Prephenate <=> 3-(4-Hydroxyphenyl)pyruvate. Prephenate + NAD+ <=> 3-(4-Hydroxyphenyl)pyruvate + CO2 + NADH + H+ (R01728, EC 1.3.1.12). Catalysed by cyclohexadieny/prephenate dehydrogenase: LV478_05340.
* L-Arogenate <=> L-Tyrosine. L-Arogenate + NAD+ <=> L-Tyrosine + CO2 + NADH + H+ (R00732, EC 1.3.1.43). Catalysed by cyclohexadieny/prephenate dehydrogenase: LV478_05340.
* L-Arogenate <=> L-Phenylalanine. L-Arogenate <=> L-Phenylalanine + H2O + CO2 (R00691, EC 4.2.1.51). Catalysed by prephenate dehydratase: LV478_16250.
* L-Ornithine <=> Putrescine. L-Ornithine <=> Putrescine + CO2 (R00670, EC 4.1.1.17). Catalysed by ornithine decarboxylase: LV478_06095.
* N-Acylsphingosine <=> Glucosylceramide. UDP-glucose + N-Acylsphingosine <=> UDP + Glucosylceramide (R01497, EC 2.4.1.80). Catalysed by ceramide glucosyltransferase: hpnI (LV478_04065).
* Nitrite <=> Ammonia. Ammonia + 3 NAD+ + 2 H2O <=> Nitrite + 3 NADH + 3 H+ (R00787, EC 1.7.1.15). Catalysed by nitrite reductase (NADH) large subunit: nirB (LV478_14375).
* Ubiquinone + NADH + H+ => Ubiquinol + NAD+. Ubiquinone + NADH + H+ + 4 H+ <=> Ubiquinol + NAD+ + 4 H+ (R11945, EC 7.1.1.2). Catalysed by NADH-quinone oxidoreductase subunit A: LV478_11500, LV478_16995; NADH-quinone oxidoreductase subunit B: LV478_11495, LV478_16990; NADH-quinone oxidoreductase subunit C: LV478_16985; NADH-quinone oxidoreductase subunit D: LV478_16980; NADH-quinone oxidoreductase subunit E: nuoE (LV478_11485), LV478_16975; NADH-quinone oxidoreductase subunit F: LV478_11480, nuoF (LV478_16970); NADH-quinone oxidoreductase subunit G: nuoG (LV478_11475), nuoG (LV478_16965); NADH-quinone oxidoreductase subunit H: nuoH (LV478_11470), nuoH (LV478_16960); NADH-quinone oxidoreductase subunit I: nuoI (LV478_11465), nuoI (LV478_16955); NADH-quinone oxidoreductase subunit J: nuoJ (LV478_11460), LV478_16950; NADH-quinone oxidoreductase subunit K: nuoK (LV478_11455), nuoK (LV478_16945); NADH-quinone oxidoreductase subunit L: nuoL (LV478_11450), nuoL (LV478_16940); NADH-quinone oxidoreductase subunit M: LV478_03345, LV478_11445; NADH-quinone oxidoreductase subunit N: LV478_11440, nuoN (LV478_16935); NADH-quinone oxidoreductase subunit C/D: nuoC (LV478_11490).
* D-Ribose 5-phosphate <=> 5-Phospho-alpha-D-ribose 1-diphosphate. ATP + D-Ribose 5-phosphate <=> AMP + 5-Phospho-alpha-D-ribose 1-diphosphate (R01049, EC 2.7.6.1). Catalysed by ribose-phosphate pyrophosphokinase: LV478_07305.
* Anthranilate <=> Catechol. Anthranilate + Oxygen + NADH + H+ <=> Catechol + Ammonia + CO2 + NAD+ (R00823, EC 1.14.12.1). Catalysed by anthranilate 1,2-dioxygenase large subunit: LV478_14475; anthranilate 1,2-dioxygenase small subunit: LV478_14470.
* Anthranilate <=> Catechol. Anthranilate + Oxygen + NADPH + H+ <=> Catechol + Ammonia + CO2 + NADP+ (R00825, EC 1.14.12.1). Catalysed by anthranilate 1,2-dioxygenase large subunit: LV478_14475; anthranilate 1,2-dioxygenase small subunit: LV478_14470.
* 2-Oxoadipate <=> Glutaryl-CoA. 2-Oxoadipate + CoA + NAD+ <=> Glutaryl-CoA + CO2 + NADH + H+ (R01933, EC 1.2.1.-). Catalysed by dihydrolipoyl dehydrogenase: lpdA; 2-oxoglutarate dehydrogenase E2 component (dihydrolipoamide succinyltransferase): odhB.
* Malonyl-[acyl-carrier protein] + Hexadecanoyl-[acp] <=> 3-Oxostearoyl-[acp]. Hexadecanoyl-[acp] + Malonyl-[acyl-carrier protein] <=> 3-Oxostearoyl-[acp] + Acyl-carrier protein + CO2 (R07762, EC 2.3.1.179). Catalysed by 3-oxoacyl-[acyl-carrier-protein] synthase II: fabF.
* 3-Oxostearoyl-[acp] <=> (3R)-3-Hydroxyoctadecanoyl-[acyl-carrier protein]. 3-Oxostearoyl-[acp] + NADPH + H+ <=> (3R)-3-Hydroxyoctadecanoyl-[acyl-carrier protein] + NADP+ (R07763, EC 1.1.1.100). Catalysed by 3-oxoacyl-[acyl-carrier protein] reductase: LV478_02560, fabG, LV478_12545, LV478_15695.
* (3R)-3-Hydroxyoctadecanoyl-[acyl-carrier protein] <=> (2E)-Octadecenoyl-[acp]. (3R)-3-Hydroxyoctadecanoyl-[acyl-carrier protein] <=> (2E)-Octadecenoyl-[acp] + H2O (R07764, EC 2.3.1.-, 4.2.1.-). Catalysed by 3-hydroxyacyl-[acyl-carrier-protein] dehydratase: fabZ.
* (2E)-Octadecenoyl-[acp] <=> Octadecanoyl-[acyl-carrier protein]. (2E)-Octadecenoyl-[acp] + NADH + H+ <=> Octadecanoyl-[acyl-carrier protein] + NAD+ (R07765, EC 1.3.1.9). Catalysed by enoyl-[acyl-carrier protein] reductase I: fabI; enoyl-[acyl-carrier protein] reductase II: LV478_16090.
* Retinol <=> Retinal. Retinol + NAD+ <=> Retinal + NADH + H+ (R02124, EC 1.1.1.1). Catalysed by S-(hydroxymethyl)glutathione dehydrogenase / alcohol dehydrogenase: LV478_15595; alcohol dehydrogenase, propanol-preferring: LV478_07130, LV478_14455, adhP (LV478_15260).
* CoA <=> Acyl-carrier protein. CoA + Apo-[acyl-carrier protein] <=> Adenosine 3',5'-bisphosphate + Acyl-carrier protein (R01625, EC 2.7.8.7). Catalysed by holo-[acyl-carrier protein] synthase: acpS (LV478_08510).
* Pantetheine 4'-phosphate <=> Dephospho-CoA. Dephospho-CoA + H2O <=> Pantetheine 4'-phosphate + AMP (R03036, EC 3.6.1.9). Catalysed by nucleoside triphosphate diphosphatase: mazG (LV478_08120).
* 3-Oxopropanoate <=> beta-Alanine. L-Alanine + 3-Oxopropanoate <=> Pyruvate + beta-Alanine (R00907, EC 2.6.1.18). Catalysed by beta-alanine--pyruvate transaminase: LV478_11545.
* Propanoyl-CoA <=> Propanoyl phosphate. Propanoyl-CoA + Orthophosphate <=> Propanoyl phosphate + CoA (R00921, EC 2.3.1.8). Catalysed by phosphate acetyltransferase: LV478_08480.
